One subsystem of Skeletal Muscle ['T1(81461)'] (ACabbia/tissueModels-distance), a genome-scale metabolic model of an organism or community that the file does not name: 5 reactions and 6 genes.
The model file names no subsystems; reactions are grouped by the subsystem or pathway that their identifiers have in BiGG, VMH, KEGG or MetaCyc, so a group may be only a fragment of its pathway.

1. methylglyoxal synthase, EC 4.2.3.3
   glycerone phosphate(2-) => methylglyoxal + hydrogenphosphate  (cytoplasm)

2. aldose reductase (methylglyoxal), EC 1.1.1, 1.1.1.-
   proton + methylglyoxal + NADPH(4-) => hydroxyacetone + NADP(3-)  (cytoplasm)
   Genes: HGNC:380 or HGNC:381 or HGNC:389

3. D-Lactaldehyde:NAD+ 1-oxidoreductase, EC 1.1.1.78, 1.1.1.79
   proton + methylglyoxal + NADH(2-) => (R)-lactaldehyde + NAD(1-)  (cytoplasm)
   Genes: HGNC:381

4. lactoylglutathione lyase, EC 4.4.1.5
   glutathionate(1-) + methylglyoxal => (R)-S-lactoylglutathionate(1-)  (cytoplasm)
   Genes: HGNC:4323

5. hydroxyacylglutathione hydrolase, EC 3.1.2.6
   water + (R)-S-lactoylglutathionate(1-) => glutathionate(1-) + proton + (R)-lactate  (cytoplasm)
   Genes: HGNC:14177 or HGNC:4805

Subsystem: Methylglyoxal Metabolism